A KEGG organism pathway
Organism: Haemophilus influenzae R2846 (nontypeable) (Prokaryotes > Bacteria > other Gammaproteobacteria > Haemophilus) (part 2 of 2)
Genes are placed on KEGG's reference pathway by orthology. The organism may not use every step.

## Further reactions
- L-Methionine <=> S-Adenosyl-L-methionine. Orthophosphate + Diphosphate + S-Adenosyl-L-methionine <=> ATP + L-Methionine + H2O (R00177, EC 2.5.1.6). Catalysed by S-adenosylmethionine synthetase: metK (R2846_1170).
- (S)-Malate <=> Oxaloacetate. (S)-Malate + NAD+ <=> Oxaloacetate + NADH + H+ (R00342, EC 1.1.1.37). Catalysed by malate dehydrogenase: mdh (R2846_1134).
- dTDP-glucose <=> dTDP-4-oxo-6-deoxy-D-glucose. dTDP-glucose <=> dTDP-4-oxo-6-deoxy-D-glucose + H2O (R06513, EC 4.2.1.46). Catalysed by dTDP-glucose 4,6-dehydratase: rfbB (R2846_1444).
- L-Arogenate <=> L-Phenylalanine. L-Arogenate <=> L-Phenylalanine + H2O + CO2 (R00691, EC 4.2.1.51). Catalysed by chorismate mutase / prephenate dehydratase: pheA.
- trans,trans-Farnesyl diphosphate <=> di-trans,poly-cis-Undecaprenyl diphosphate. trans,trans-Farnesyl diphosphate + 8 Isopentenyl diphosphate <=> di-trans,poly-cis-Undecaprenyl diphosphate + 8 Diphosphate (R06447, EC 2.5.1.31). Catalysed by undecaprenyl diphosphate synthase: ispU (R2846_1397).
- trans,trans-Farnesyl diphosphate <=> all-trans-Octaprenyl diphosphate. trans,trans-Farnesyl diphosphate + 5 Isopentenyl diphosphate <=> all-trans-Octaprenyl diphosphate + 5 Diphosphate (R09248, EC 2.5.1.90). Catalysed by octaprenyl-diphosphate synthase: ispB (R2846_1436).
- Acyl-carrier protein + Malonyl-CoA <=> Malonyl-[acyl-carrier protein]. Malonyl-CoA + Acyl-carrier protein <=> CoA + Malonyl-[acyl-carrier protein] (R01626, EC 2.3.1.39). Catalysed by [acyl-carrier-protein] S-malonyltransferase: fabD (R2846_0481).
- Acetyl-CoA <=> Malonyl-CoA. ATP + Acetyl-CoA + HCO3- <=> ADP + Orthophosphate + Malonyl-CoA (R00742, EC 6.4.1.2). Catalysed by acetyl-CoA carboxylase, biotin carboxylase subunit: accC (R2846_1338); acetyl-CoA carboxylase carboxyl transferase subunit alpha: accA (R2846_0172); acetyl-CoA carboxylase carboxyl transferase subunit beta: accD (R2846_0785); acetyl-CoA carboxylase biotin carboxyl carrier protein: accB (R2846_1339).
- Malonyl-CoA <=> Dodecanoyl-[acyl-carrier protein]. Malonyl-CoA + Acetyl-CoA <=> Dodecanoyl-[acyl-carrier protein] (R11671). Catalysed by 3-oxoacyl-[acyl-carrier protein] reductase: fabG (R2846_0482); enoyl-[acyl-carrier protein] reductase I: fabI (R2846_0663); [acyl-carrier-protein] S-malonyltransferase: fabD.
- L-Aspartate <=> Oxaloacetate. L-Aspartate + 2-Oxoglutarate <=> Oxaloacetate + L-Glutamate (R00355, EC 2.6.1.1). Catalysed by aspartate aminotransferase: aspC.
- Oxaloacetate <=> Phosphoenolpyruvate. ATP + Oxaloacetate <=> ADP + Phosphoenolpyruvate + CO2 (R00341, EC 4.1.1.49). Catalysed by phosphoenolpyruvate carboxykinase (ATP): pckA (R2846_1518).
- Pyruvate <=> Phosphoenolpyruvate. ATP + Pyruvate <=> ADP + Phosphoenolpyruvate (R00200, EC 2.7.1.40). Catalysed by pyruvate kinase: pykA (R2846_1049).
- Pyruvate <=> Acetyl-CoA. Pyruvate + CoA + NAD+ <=> Acetyl-CoA + CO2 + NADH + H+ (R00209, EC 1.2.1.104). Catalysed by pyruvate dehydrogenase E1 component: aceE (R2846_0760); dihydrolipoyl dehydrogenase: lpdA; pyruvate dehydrogenase E2 component (dihydrolipoyllysine-residue acetyltransferase): aceF (R2846_0759).
- L-Tyrosine <=> 3-(4-Hydroxyphenyl)pyruvate. L-Tyrosine + 2-Oxoglutarate <=> 3-(4-Hydroxyphenyl)pyruvate + L-Glutamate (R00734, EC 2.6.1.1, 2.6.1.9). Catalysed by aspartate aminotransferase: aspC; histidinol-phosphate aminotransferase: hisC, hisC2.
- Dimethylallyl diphosphate <=> tRNA containing 6-isopentenyladenosine. Dimethylallyl diphosphate + tRNA adenine <=> Diphosphate + tRNA containing 6-isopentenyladenosine (R01122, EC 2.5.1.75). Catalysed by tRNA dimethylallyltransferase: trpX (R2846_0578).
- Dimethylallyl diphosphate <=> 1-Hydroxy-2-methyl-2-butenyl 4-diphosphate. Dimethylallyl diphosphate + 2 Oxidized ferredoxin + H2O <=> 1-Hydroxy-2-methyl-2-butenyl 4-diphosphate + 2 Reduced ferredoxin + 2 H+ (R08210, EC 1.17.7.4). Catalysed by 4-hydroxy-3-methylbut-2-en-1-yl diphosphate reductase: ispH.
- Menaquinone <=> Menaquinol. Menaquinone + H+ + NADH <=> Menaquinol + NAD+ (R02964, EC 1.6.5.2). Catalysed by NAD(P)H dehydrogenase (quinone): R2846_1019.
- Phylloquinol <=> Phylloquinone. Phylloquinone + NADH + H+ <=> Phylloquinol + NAD+ (R03816, EC 1.6.5.2). Catalysed by NAD(P)H dehydrogenase (quinone): R2846_1019.
- L-Valine <=> 3-Methyl-2-oxobutanoic acid. L-Valine + Pyruvate <=> 3-Methyl-2-oxobutanoic acid + L-Alanine (R01215, EC 2.6.1.66). Catalysed by alanine-synthesizing transaminase: yfbQ (R2846_0295).
- 2-Oxoglutarate <=> Succinyl-CoA. 2-Oxoglutarate + CoA + NAD+ <=> Succinyl-CoA + CO2 + NADH + H+ (R08549, EC 1.2.1.105). Catalysed by 2-oxoglutarate dehydrogenase E1 component: sucA (R2846_0731); dihydrolipoyl dehydrogenase: lpdA; 2-oxoglutarate dehydrogenase E2 component (dihydrolipoamide succinyltransferase): sucB (R2846_0732).
- L-Glutamate <=> L-Glutamyl 5-phosphate. ATP + L-Glutamate <=> ADP + L-Glutamyl 5-phosphate (R00239, EC 2.7.2.11). Catalysed by glutamate 5-kinase: proB (R2846_1416).
- L-Glutamate + L-Aspartate 4-semialdehyde <=> 2-Oxoglutarate + L-2,4-Diaminobutanoate (R06977, EC 2.6.1.76). Catalysed by diaminobutyrate-2-oxoglutarate transaminase: dat (R2846_1360).
- Links L-2,4-Diaminobutanoate and 1,3-Diaminopropane. L-2,4-Diaminobutanoate <=> 1,3-Diaminopropane + CO2 (R07650, EC 4.1.1.86). Catalysed by L-2,4-diaminobutyrate decarboxylase: ddc (R2846_1363).
- Heme <=> Biliverdin-IX-delta. Heme + 3 Reduced acceptor + 3 Oxygen <=> Biliverdin-IX-delta + CO + Fe2+ + 3 Acceptor + 3 H2O (R11816, EC 1.14.99.58). Catalysed by heme oxygenase (biliverdin-IX-beta and delta-forming): hugZ (R2846_1474).
- 3-Phospho-D-glycerate <=> 3-Phospho-D-glyceroyl phosphate. ATP + 3-Phospho-D-glycerate <=> ADP + 3-Phospho-D-glyceroyl phosphate (R01512, EC 2.7.2.3). Catalysed by phosphoglycerate kinase: pgk (R2846_0060).
- 3-Phospho-D-glycerate <=> 3-Phosphonooxypyruvate. 3-Phospho-D-glycerate + NAD+ <=> 3-Phosphonooxypyruvate + NADH + H+ (R01513, EC 1.1.1.95). Catalysed by D-3-phosphoglycerate dehydrogenase / 2-oxoglutarate reductase: serA (R2846_0114).
- L-Serine <=> Pyruvate. L-Serine <=> Pyruvate + Ammonia (R00220, EC 4.3.1.17, 4.3.1.19). Catalysed by L-serine dehydratase: sdaA (R2846_0293); threonine dehydratase: ilvA (R2846_1587).
- L-Serine <=> O-Phospho-L-serine. O-Phospho-L-serine + H2O <=> L-Serine + Orthophosphate (R00582, EC 3.1.3.3). Catalysed by phosphoserine phosphatase: serB (R2846_1299).
- O-Phospho-L-serine <=> 3-Phosphonooxypyruvate. O-Phospho-L-serine + 2-Oxoglutarate <=> 3-Phosphonooxypyruvate + L-Glutamate (R04173, EC 2.6.1.52). Catalysed by phosphoserine aminotransferase: serC (R2846_1175).
- L-Cystathionine <=> L-Homocysteine. L-Cystathionine + H2O <=> L-Homocysteine + Ammonia + Pyruvate (R01286, EC 4.4.1.13). Catalysed by cysteine-S-conjugate beta-lyase: metC (R2846_0514); cysteine-S-conjugate beta-lyase: patB (R2846_1230).
- 2-(2'-Methylthio)ethylmalic acid <=> 3-(2'-Methylthio)ethylmalic acid (R08620, EC 4.2.1.170). Catalysed by 3-isopropylmalate/(R)-2-methylmalate dehydratase large subunit: leuC.
- 2-Oxo-5-methylthiopentanoic acid <=> Homomethionine. 2-Oxo-5-methylthiopentanoic acid + L-Amino acid <=> Homomethionine + 2-Oxo acid (R08622, EC 2.6.1.-). Catalysed by branched-chain amino acid aminotransferase: ilvE.
- L-Homocysteine <=> L-Methionine. 5-Methyltetrahydropteroyltri-L-glutamate + L-Homocysteine <=> Tetrahydropteroyltri-L-glutamate + L-Methionine (R04405, EC 2.1.1.14). Catalysed by 5-methyltetrahydropteroyltriglutamate--homocysteine methyltransferase: metE (R2846_0689).
- D-Glycerate <=> 2-Phospho-D-glycerate. D-Glycerate + ATP <=> 2-Phospho-D-glycerate + ADP (R08572, EC 2.7.1.165). Catalysed by glycerate 2-kinase: garK (R2846_0552).
- 2-Phospho-D-glycerate <=> Phosphoenolpyruvate. 2-Phospho-D-glycerate <=> Phosphoenolpyruvate + H2O (R00658, EC 4.2.1.11). Catalysed by enolase 1/2/3: eno (R2846_1378).
- 2-Phospho-D-glycerate <=> 3-Phospho-D-glycerate (R01518, EC 5.4.2.11). Catalysed by 2,3-bisphosphoglycerate-dependent phosphoglycerate mutase: gpmA (R2846_1568).
- Ammonia <=> Carbamoyl phosphate. ATP + Ammonia + HCO3- <=> ADP + Carbamoyl phosphate + H2O (R00150, EC 2.7.2.2). Catalysed by carbamate kinase: arcC (R2846_1738).
- L-Proline <=> (S)-1-Pyrroline-5-carboxylate. L-Proline + NAD+ <=> (S)-1-Pyrroline-5-carboxylate + NADH + H+ (R01248, EC 1.5.1.2). Catalysed by pyrroline-5-carboxylate reductase: proC (R2846_0272).
- L-Proline <=> (S)-1-Pyrroline-5-carboxylate. L-Proline + NADP+ <=> (S)-1-Pyrroline-5-carboxylate + NADPH + H+ (R01251, EC 1.5.1.2). Catalysed by pyrroline-5-carboxylate reductase: proC.
- ATP + Glycerol <=> ADP + sn-Glycerol 3-phosphate (R00847, EC 2.7.1.30). Catalysed by glycerol kinase: glpK (R2846_1646).
- CDP-diacylglycerol <=> Phosphatidylserine. CDP-diacylglycerol + L-Serine <=> CMP + Phosphatidylserine (R01800, EC 2.7.8.8). Catalysed by CDP-diacylglycerol---serine O-phosphatidyltransferase: pssA (R2846_0155).
- Phosphatidylserine <=> Phosphatidylethanolamine. Phosphatidylserine <=> Phosphatidylethanolamine + CO2 (R02055, EC 4.1.1.65). Catalysed by phosphatidylserine decarboxylase: psd (R2846_0477).
- Phosphatidate <=> CDP-diacylglycerol. CTP + Phosphatidate <=> Diphosphate + CDP-diacylglycerol (R01799, EC 2.7.7.41). Catalysed by phosphatidate cytidylyltransferase: cdsA (R2846_1398).
- Phosphatidate <=> 1-Acyl-sn-glycerol 3-phosphate. Phosphatidate + CoA <=> 1-Acyl-sn-glycerol 3-phosphate + Acyl-CoA (R02241, EC 2.3.1.51). Catalysed by 1-acyl-sn-glycerol-3-phosphate acyltransferase: plsC (R2846_1592).
- 1,2-Diacyl-sn-glycerol <=> Phosphatidate. ATP + 1,2-Diacyl-sn-glycerol <=> ADP + Phosphatidate (R02240, EC 2.7.1.107). Catalysed by diacylglycerol kinase (ATP): dgkA (R2846_0242).
- ADP <=> ATP. ATP + NDP <=> ADP + Nucleoside triphosphate (R00331, EC 2.7.4.6). Catalysed by nucleoside-diphosphate kinase: ndk (R2846_1441).
- L-Glutamate 5-semialdehyde <=> L-Glutamyl 5-phosphate. L-Glutamate 5-semialdehyde + Orthophosphate + NADP+ <=> L-Glutamyl 5-phosphate + NADPH + H+ (R03313, EC 1.2.1.41). Catalysed by glutamate-5-semialdehyde dehydrogenase: proA (R2846_0765).
- sn-Glycerol 3-phosphate <=> Glycerone phosphate. sn-Glycerol 3-phosphate + NAD+ <=> Glycerone phosphate + NADH + H+ (R00842, EC 1.1.1.94). Catalysed by glycerol-3-phosphate dehydrogenase (NAD(P)+): gpsA (R2846_0391).
- sn-Glycerol 3-phosphate <=> Glycerone phosphate. sn-Glycerol 3-phosphate + NADP+ <=> Glycerone phosphate + NADPH + H+ (R00844, EC 1.1.1.94). Catalysed by glycerol-3-phosphate dehydrogenase (NAD(P)+): gpsA.
- sn-Glycerol 3-phosphate <=> Glycerone phosphate. sn-Glycerol 3-phosphate + FAD <=> Glycerone phosphate + FADH2 (R00848, EC 1.1.5.3). Catalysed by glycerol-3-phosphate dehydrogenase: glpA (R2846_1652); glycerol-3-phosphate dehydrogenase subunit B: glpB (R2846_1653); glycerol-3-phosphate dehydrogenase subunit C: glpC (R2846_1654).
- sn-Glycerol 3-phosphate <=> 1-Acyl-sn-glycerol 3-phosphate. sn-Glycerol 3-phosphate + Acyl-CoA <=> 1-Acyl-sn-glycerol 3-phosphate + CoA (R00851, EC 2.3.1.15). Catalysed by glycerol-3-phosphate O-acyltransferase: plsB (R2846_1578).
- sn-Glycerol 3-phosphate <=> 1-Acyl-sn-glycerol 3-phosphate. Acyl phosphate + sn-Glycerol 3-phosphate <=> 1-Acyl-sn-glycerol 3-phosphate + Orthophosphate (R12241, EC 2.3.1.275). Catalysed by acyl phosphate:glycerol-3-phosphate acyltransferase: plsY (R2846_0319).
- D-Ribulose 5-phosphate <=> D-Xylulose 5-phosphate (R01529, EC 5.1.3.1). Catalysed by ribulose-phosphate 3-epimerase: rpe (R2846_0018).
- D-Fructose 6-phosphate <=> D-Fructose 1,6-bisphosphate. ATP + D-Fructose 6-phosphate <=> ADP + D-Fructose 1,6-bisphosphate (R00756, EC 2.7.1.11). Catalysed by 6-phosphofructokinase 1: pfkA (R2846_1329).
- D-Fructose 1,6-bisphosphate <=> Glycerone phosphate + D-Glyceraldehyde 3-phosphate (R01068, EC 4.1.2.13). Catalysed by fructose-bisphosphate aldolase, class II: fba (R2846_0061).
- D-Glyceraldehyde 3-phosphate <=> Glycerone phosphate (R01015, EC 5.3.1.1). Catalysed by triosephosphate isomerase (TIM): tpiA (R2846_1641).
- D-Glyceraldehyde 3-phosphate <=> 3-Phospho-D-glyceroyl phosphate. D-Glyceraldehyde 3-phosphate + Orthophosphate + NAD+ <=> 3-Phospho-D-glyceroyl phosphate + NADH + H+ (R01061, EC 1.2.1.12). Catalysed by glyceraldehyde 3-phosphate dehydrogenase (phosphorylating): gapdH (R2846_0646).
- D-Glyceraldehyde 3-phosphate + D-Fructose 6-phosphate <=> D-Erythrose 4-phosphate + D-Xylulose 5-phosphate. D-Fructose 6-phosphate + D-Glyceraldehyde 3-phosphate <=> D-Erythrose 4-phosphate + D-Xylulose 5-phosphate (R01067, EC 2.2.1.1). Catalysed by transketolase: tktA (R2846_1300).
- D-Glyceraldehyde 3-phosphate + Sedoheptulose 7-phosphate <=> D-Xylulose 5-phosphate + D-Ribose 5-phosphate. Sedoheptulose 7-phosphate + D-Glyceraldehyde 3-phosphate <=> D-Ribose 5-phosphate + D-Xylulose 5-phosphate (R01641, EC 2.2.1.1). Catalysed by transketolase: tktA.
- D-Ribose 5-phosphate <=> 5-Phospho-alpha-D-ribose 1-diphosphate. ATP + D-Ribose 5-phosphate <=> AMP + 5-Phospho-alpha-D-ribose 1-diphosphate (R01049, EC 2.7.6.1). Catalysed by ribose-phosphate pyrophosphokinase: prsA (R2846_1085).
- D-Ribose 5-phosphate <=> D-Ribulose 5-phosphate (R01056, EC 5.3.1.6). Catalysed by ribose 5-phosphate isomerase A: rpiA (R2846_0115).
- D-Glyceraldehyde 3-phosphate + Sedoheptulose 7-phosphate <=> D-Erythrose 4-phosphate + D-Fructose 6-phosphate. Sedoheptulose 7-phosphate + D-Glyceraldehyde 3-phosphate <=> D-Erythrose 4-phosphate + D-Fructose 6-phosphate (R08575, EC 2.2.1.2). Catalysed by transaldolase: talB (R2846_1216).
- D-Fructose 6-phosphate <=> D-Fructose 1,6-bisphosphate. D-Fructose 1,6-bisphosphate + H2O <=> D-Fructose 6-phosphate + Orthophosphate (R00762, EC 3.1.3.11). Catalysed by fructose-1,6-bisphosphatase II: glpX (R2846_1667); fructose-1,6-bisphosphatase I: fbp (R2846_1125).
- 2-Oxoadipate <=> Glutaryl-CoA. 2-Oxoadipate + CoA + NAD+ <=> Glutaryl-CoA + CO2 + NADH + H+ (R01933, EC 1.2.1.-). Catalysed by dihydrolipoyl dehydrogenase: lpdA; 2-oxoglutarate dehydrogenase E2 component (dihydrolipoamide succinyltransferase): sucB.
- Indole <=> L-Tryptophan. L-Serine + Indole <=> L-Tryptophan + H2O (R00674, EC 4.2.1.20). Catalysed by tryptophan synthase alpha chain: trpA; tryptophan synthase beta chain: trpB.
- Prephenate <=> 3-(4-Hydroxyphenyl)pyruvate. Prephenate + NAD+ <=> 3-(4-Hydroxyphenyl)pyruvate + CO2 + NADH + H+ (R01728, EC 1.3.1.12). Catalysed by chorismate mutase / prephenate dehydrogenase: tyrA.
- (S)-Malate <=> Fumarate. (S)-Malate <=> Fumarate + H2O (R01082, EC 4.2.1.2). Catalysed by fumarate hydratase, class II: fumC (R2846_0881).
- alpha-D-Glucose 6-phosphate <=> beta-D-Glucose 6-phosphate (R02739, EC 5.1.3.15, 5.3.1.9). Catalysed by glucose-6-phosphate 1-epimerase: R2846_0958; glucose-6-phosphate isomerase: pgi (R2846_1052).
- beta-D-Glucose 6-phosphate <=> D-Glucono-1,5-lactone 6-phosphate. beta-D-Glucose 6-phosphate + NADP+ <=> D-Glucono-1,5-lactone 6-phosphate + NADPH + H+ (R02736, EC 1.1.1.363, 1.1.1.49). Catalysed by glucose-6-phosphate 1-dehydrogenase: zwf (R2846_0026).
- D-Glucono-1,5-lactone 6-phosphate <=> 6-Phospho-D-gluconate. D-Glucono-1,5-lactone 6-phosphate + H2O <=> 6-Phospho-D-gluconate (R02035, EC 3.1.1.31). Catalysed by 6-phosphogluconolactonase: pgl (R2846_0027).
- 6-Phospho-D-gluconate <=> D-Ribulose 5-phosphate. 6-Phospho-D-gluconate + NADP+ <=> D-Ribulose 5-phosphate + CO2 + NADPH + H+ (R01528, EC 1.1.1.44). Catalysed by 6-phosphogluconate dehydrogenase: gnd (R2846_0030).
- 6-Phospho-D-gluconate <=> D-Ribulose 5-phosphate. 6-Phospho-D-gluconate + NAD+ <=> D-Ribulose 5-phosphate + CO2 + NADH + H+ (R10221, EC 1.1.1.343). Catalysed by 6-phosphogluconate dehydrogenase: gnd.
- beta-D-Glucose 6-phosphate <=> D-Glucono-1,5-lactone 6-phosphate. beta-D-Glucose 6-phosphate + NAD+ <=> D-Glucono-1,5-lactone 6-phosphate + NADH + H+ (R10907, EC 1.1.1.363). Catalysed by glucose-6-phosphate 1-dehydrogenase: zwf.
- alpha-D-Glucose 6-phosphate <=> beta-D-Fructose 6-phosphate (R02740, EC 5.3.1.9). Catalysed by glucose-6-phosphate isomerase: pgi.
- alpha-D-Glucose 6-phosphate <=> D-Fructose 6-phosphate (R13199, EC 5.3.1.9). Catalysed by glucose-6-phosphate isomerase: pgi.
- D-Glucose 6-phosphate <=> D-Fructose 6-phosphate (R00771, EC 5.3.1.9). Catalysed by glucose-6-phosphate isomerase: pgi.
- 1D-myo-Inositol 3-phosphate <=> myo-Inositol. 1D-myo-Inositol 3-phosphate + H2O <=> myo-Inositol + Orthophosphate (R01187, EC 3.1.3.25). Catalysed by myo-inositol-1(or 4)-monophosphatase: suhB (R2846_1373).
- Starch <=> D-Glucose 1-phosphate. Starch + Orthophosphate <=> Amylose + D-Glucose 1-phosphate (R02111, EC 2.4.1.1). Catalysed by glycogen phosphorylase: glgP (R2846_0840); 4-alpha-glucanotransferase: malQ (R2846_0835).
- L-Homoserine <=> O-Succinyl-L-homoserine. Succinyl-CoA + L-Homoserine <=> CoA + O-Succinyl-L-homoserine (R01777, EC 2.3.1.46). Catalysed by homoserine O-acetyltransferase/O-succinyltransferase: met2 (R2846_0788).
- O-Succinyl-L-homoserine <=> Succinate + L-Cystathionine. O-Succinyl-L-homoserine + L-Cysteine <=> L-Cystathionine + Succinate (R03260, EC 2.5.1.48). Catalysed by cystathionine gamma-synthase: metB (R2846_0561).
- Succinate <=> Succinyl-CoA. ATP + Succinate + CoA <=> ADP + Orthophosphate + Succinyl-CoA (R00405, EC 6.2.1.5). Catalysed by succinyl-CoA synthetase beta subunit: sucC (R2846_1148).
- Succinate <=> Fumarate. Quinone + Succinate <=> Hydroquinone + Fumarate (R02164, EC 1.3.5.1). Catalysed by succinate dehydrogenase flavoprotein subunit: frdA (R2846_1492); succinate dehydrogenase iron-sulfur subunit: frdB (R2846_1493); succinate dehydrogenase subunit C: frdC (R2846_1494); succinate dehydrogenase subunit D: frdD (R2846_1495).
- L-Threonine <=> 2-Oxobutanoate. L-Threonine <=> 2-Oxobutanoate + Ammonia (R00996, EC 4.3.1.19). Catalysed by threonine dehydratase: ilvA.
- Fe-coproporphyrin III <=> Coproporphyrin III. Fe-coproporphyrin III + 2 H+ <=> Coproporphyrin III + Fe2+ (R11329, EC 4.99.1.9). Catalysed by protoporphyrin/coproporphyrin ferrochelatase: hemH.
- Aminofructose 6-phosphate <=> Iminoerythrose 4-phosphate. Aminofructose 6-phosphate + D-Ribose 5-phosphate <=> Iminoerythrose 4-phosphate + Sedoheptulose 7-phosphate (R06590, EC 2.2.1.1). Catalysed by transketolase: tktA.
- AMP <=> ADP. ATP + AMP <=> 2 ADP (R00127, EC 2.7.4.3). Catalysed by adenylate kinase: adk (R2846_0228).
- IMP <=> 1-(5'-Phosphoribosyl)-5-formamido-4-imidazolecarboxamide. IMP + H2O <=> 1-(5'-Phosphoribosyl)-5-formamido-4-imidazolecarboxamide (R01127, EC 3.5.4.10). Catalysed by phosphoribosylaminoimidazolecarboxamide formyltransferase / IMP cyclohydrolase: purH (R2846_1430).
- IMP <=> Xanthosine 5'-phosphate. IMP + NAD+ + H2O <=> Xanthosine 5'-phosphate + NADH + H+ (R01130, EC 1.1.1.205). Catalysed by IMP dehydrogenase: guaB (R2846_0379).
- Xanthosine 5'-phosphate <=> Xanthine. Xanthosine 5'-phosphate + Diphosphate <=> Xanthine + 5-Phospho-alpha-D-ribose 1-diphosphate (R02142, EC 2.4.2.22, 2.4.2.8). Catalysed by hypoxanthine phosphoribosyltransferase: hpt (R2846_1189); xanthine phosphoribosyltransferase: gptB (R2846_1645), gptA (R2846_1660).
- Xanthosine 5'-phosphate <=> Xanthosine. Xanthosine 5'-phosphate + H2O <=> Xanthosine + Orthophosphate (R02719, EC 3.1.3.5). Catalysed by 5'/3'-nucleotidase: surE (R2846_1628); 5'-nucleotidase / UDP-sugar diphosphatase: nucA (R2846_0432).
- Xanthosine <=> Xanthine. Xanthosine + Orthophosphate <=> Xanthine + alpha-D-Ribose 1-phosphate (R02297, EC 2.4.2.1). Catalysed by purine-nucleoside phosphorylase: deoD (R2846_0067).
- L-Asparagine <=> L-Aspartate. ATP + L-Aspartate + Ammonia <=> AMP + Diphosphate + L-Asparagine (R00483, EC 6.3.1.1). Catalysed by aspartate--ammonia ligase: asnA (R2846_0020).
- L-Asparagine <=> L-Aspartate. L-Asparagine + H2O <=> L-Aspartate + Ammonia (R00485, EC 3.5.1.1). Catalysed by L-asparaginase: ansB (R2846_1581).
- Ethanol <=> Acetaldehyde. Ethanol + NAD+ <=> Acetaldehyde + NADH + H+ (R00754, EC 1.1.1.1). Catalysed by S-(hydroxymethyl)glutathione dehydrogenase / alcohol dehydrogenase: frmA (R2846_0454).
- 5-Phosphoribosylamine <=> 5-Phospho-alpha-D-ribose 1-diphosphate. 5-Phosphoribosylamine + Diphosphate + L-Glutamate <=> L-Glutamine + 5-Phospho-alpha-D-ribose 1-diphosphate + H2O (R01072, EC 2.4.2.14). Catalysed by amidophosphoribosyltransferase: purF (R2846_1137).
- L-Leucine <=> 4-Methyl-2-oxopentanoate. L-Leucine + 2-Oxoglutarate <=> 4-Methyl-2-oxopentanoate + L-Glutamate (R01090, EC 2.6.1.42). Catalysed by branched-chain amino acid aminotransferase: ilvE.
- alpha-D-Glucose <=> beta-D-Glucose (R01602, EC 5.1.3.3). Catalysed by aldose 1-epimerase: galM (R2846_1509).
- 5-Phosphoribosylamine <=> 5'-Phosphoribosylglycinamide. ATP + 5-Phosphoribosylamine + Glycine <=> ADP + Orthophosphate + 5'-Phosphoribosylglycinamide (R04144, EC 6.3.4.13). Catalysed by phosphoribosylamine---glycine ligase: purD (R2846_1429).
- 5'-Phosphoribosylglycinamide <=> 5'-Phosphoribosyl-N-formylglycinamide. 10-Formyltetrahydrofolate + 5'-Phosphoribosylglycinamide <=> Tetrahydrofolate + 5'-Phosphoribosyl-N-formylglycinamide (R04325, EC 2.1.2.2). Catalysed by phosphoribosylglycinamide formyltransferase 1: purN (R2846_0905).
- 5'-Phosphoribosyl-N-formylglycinamide <=> 2-(Formamido)-N1-(5'-phosphoribosyl)acetamidine. ATP + 5'-Phosphoribosyl-N-formylglycinamide + L-Glutamine + H2O <=> ADP + Orthophosphate + 2-(Formamido)-N1-(5'-phosphoribosyl)acetamidine + L-Glutamate (R04463, EC 6.3.5.3). Catalysed by phosphoribosylformylglycinamidine synthase: purL (R2846_1573).
- 2-(Formamido)-N1-(5'-phosphoribosyl)acetamidine <=> Aminoimidazole ribotide. ATP + 2-(Formamido)-N1-(5'-phosphoribosyl)acetamidine <=> ADP + Orthophosphate + Aminoimidazole ribotide (R04208, EC 6.3.3.1). Catalysed by phosphoribosylformylglycinamidine cyclo-ligase: purM (R2846_0906).
- Aminoimidazole ribotide <=> 5-Carboxyamino-1-(5-phospho-D-ribosyl)imidazole. ATP + Aminoimidazole ribotide + HCO3- <=> ADP + Orthophosphate + 5-Carboxyamino-1-(5-phospho-D-ribosyl)imidazole (R07404, EC 6.3.4.18). Catalysed by 5-(carboxyamino)imidazole ribonucleotide synthase: purK (R2846_1092).
- 5-Carboxyamino-1-(5-phospho-D-ribosyl)imidazole <=> 1-(5-Phospho-D-ribosyl)-5-amino-4-imidazolecarboxylate (R07405, EC 5.4.99.18). Catalysed by 5-(carboxyamino)imidazole ribonucleotide mutase: purE (R2846_1091).
- 1-(5-Phospho-D-ribosyl)-5-amino-4-imidazolecarboxylate <=> 1-(5'-Phosphoribosyl)-5-amino-4-(N-succinocarboxamide)-imidazole. ATP + 1-(5-Phospho-D-ribosyl)-5-amino-4-imidazolecarboxylate + L-Aspartate <=> ADP + Orthophosphate + 1-(5'-Phosphoribosyl)-5-amino-4-(N-succinocarboxamide)-imidazole (R04591, EC 6.3.2.6). Catalysed by phosphoribosylaminoimidazole-succinocarboxamide synthase: purC (R2846_0668).
- 1-(5'-Phosphoribosyl)-5-amino-4-(N-succinocarboxamide)-imidazole <=> 1-(5'-Phosphoribosyl)-5-amino-4-imidazolecarboxamide. 1-(5'-Phosphoribosyl)-5-amino-4-(N-succinocarboxamide)-imidazole <=> Fumarate + 1-(5'-Phosphoribosyl)-5-amino-4-imidazolecarboxamide (R04559, EC 4.3.2.2). Catalysed by adenylosuccinate lyase: purB (R2846_1701).
- 1-(5'-Phosphoribosyl)-5-amino-4-imidazolecarboxamide <=> 1-(5'-Phosphoribosyl)-5-formamido-4-imidazolecarboxamide. 10-Formyltetrahydrofolate + 1-(5'-Phosphoribosyl)-5-amino-4-imidazolecarboxamide <=> Tetrahydrofolate + 1-(5'-Phosphoribosyl)-5-formamido-4-imidazolecarboxamide (R04560, EC 2.1.2.3). Catalysed by phosphoribosylaminoimidazolecarboxamide formyltransferase / IMP cyclohydrolase: purH.
- UDP-glucose <=> D-Glucose 1-phosphate. UTP + D-Glucose 1-phosphate <=> Diphosphate + UDP-glucose (R00289, EC 2.7.7.9). Catalysed by UTP--glucose-1-phosphate uridylyltransferase: galU (R2846_1515).
- Enzyme N6-(dihydrolipoyl)lysine + NAD+ <=> Enzyme N6-(lipoyl)lysine + NADH + H+ (R07618, EC 1.8.1.4). Catalysed by dihydrolipoyl dehydrogenase: lpdA.

## Other genes on the map
- glpE (R2846_1640): Thiosulfurtransferase GlpE [K02439; EC 2.8.1.1]

Name of this pathway: Biosynthesis of secondary metabolites - Haemophilus influenzae R2846 (nontypeable)
KEGG pathway hie01110

## Modules complete in this genome
- Valine/isoleucine biosynthesis, pyruvate => valine / 2-oxobutanoate => isoleucine (M00019)
- Cysteine biosynthesis, serine => cysteine (M00021)
- Shikimate pathway, phosphoenolpyruvate + erythrose-4P => chorismate (M00022)
- Tryptophan biosynthesis, chorismate => tryptophan (M00023)
- Histidine biosynthesis, PRPP => histidine (M00026)
- Threonine biosynthesis, aspartate => homoserine => threonine (M00018)
- Leucine biosynthesis, 2-oxoisovalerate => 2-oxoisocaproate (M00432)
